Thiamine metabolism in Bacillus thuringiensis MC28
Subsystem of AGORA2 Bacillus thuringiensis MC28, a genome-scale metabolic model of Bacillus thuringiensis MC28, version 2.01. It holds 15 reactions and 18 genes.

1. 4-amino-5-hydroxymethyl-2-methylpyrimidine synthetase
   5-amino-1-(5-phospho-D-ribosyl)imidazole + H2O -> 4-Amino-5-hydroxymethyl-2-methylpyrimidine + glycolaldehyde + 0.5 O2 + phosphate  (cytosol)
   Genes: MC28_RS22080
   MetaNetX MNXR80464

2. hydroxymethylpyrimidine kinase (ATP), EC 2.7.1.49
   4-Amino-5-hydroxymethyl-2-methylpyrimidine + ATP -> 4-Amino-2-methyl-5-phosphomethylpyrimidine + ADP + H+  (cytosol)
   Genes: MC28_RS00145
   MetaNetX MNXR2985

3. phosphomethylpyrimidine kinase, EC 2.7.4.7
   4-Amino-2-methyl-5-phosphomethylpyrimidine + ATP -> 2-Methyl-4-amino-5-hydroxymethylpyrimidine diphosphate + ADP  (cytosol)
   Genes: 1195464.3.14_18.peg
   MetaNetX MNXR69768

4. thiamine-phosphate diphosphorylase, EC 2.5.1.3
   2-Methyl-4-amino-5-hydroxymethylpyrimidine diphosphate + 4-Methyl-5-(2-phosphoethyl)-thiazole + H+ -> Diphosphate + Thiamin monophosphate  (cytosol)
   Genes: MC28_RS25600
   MetaNetX MNXR55960

5. Thiamine-phosphate diphosphorylase
   2-Methyl-4-amino-5-hydroxymethylpyrimidine diphosphate + 4-Methyl-5-[2-(phosphonooxy)ethyl]-1,3-thiazole-2-carboxylate + 2 H+ <-> CO2 + Diphosphate + Thiamin monophosphate  (cytosol)
   Genes: 1195464.3.5198_5.peg

6. 4-amino-2-methyl-5-phosphomethylpyrimidine synthetase
   5-amino-1-(5-phospho-D-ribosyl)imidazole + H2O + NAD+ -> 4-Amino-2-methyl-5-phosphomethylpyrimidine + 2 Formate + 3 H+ + NADH  (cytosol)
   MetaNetX MNXR68362

7. 4-amino-2-methyl-5-phosphomethylpyrimidine synthetase
   5-amino-1-(5-phospho-D-ribosyl)imidazole + S-Adenosyl-L-methionine -> 4-Amino-2-methyl-5-phosphomethylpyrimidine + carbon monoxide + 5-Deoxyadenosine + Formate + 2 H+ + L-methionine  (cytosol)
   Genes: 1195464.3.4533_16.peg

8. Glycine oxidase, EC 1.4.3.19
   Glycine + O2 -> Hydrogen peroxide + Iminoglycine  (cytosol)
   Genes: 1195464.3.10.peg
   MetaNetX MNXR94114

9. Thiazole synthase
   1-deoxy-D-xylulose 5-phosphate + Iminoglycine + Thiocarboxy-[ThiS protein] <-> 2-[(2R,5Z)-2-Carboxy-4-methylthiazol-5(2H)-ylidene]ethyl phosphate + 2 H2O + H+ + [ThiS protein]  (cytosol)
   Genes: 1195464.3.12.peg

10. Glycine oxidase, EC 1.4.3.19, 1.4.3.3
   Glycine + H2O + O2 -> glyoxylate + Hydrogen peroxide + Ammonium  (cytosol)
   Genes: MC28_RS00125

11. tRNA uracil 4-sulfurtransferase
   Adenylyl-[ThiS protein] + S-sulfanylcysteine-[IscS protein] + NADPH <-> AMP + HS-[IscS protein] + NADP+ + Thiocarboxy-[ThiS protein]  (cytosol)
   Genes: 1195464.3.3992_21.peg

12. thiazole phosphate synthesis
   ATP + L-cysteine + 1-deoxy-D-xylulose 5-phosphate + L-tyrosine -> 4-Hydroxy-benzyl alcohol + 4-Methyl-5-(2-phosphoethyl)-thiazole + L-alanine + AMP + CO2 + H2O + H+ + Diphosphate  (cytosol)
   Genes: unknown gene and MC28_RS00130 and MC28_RS00140 and MC28_RS00135 and unknown gene and (MC28_RS18265 or MC28_RS18435)
   MetaNetX MNXR69971

13. Thiamin Pyrophosphokinase (Ec 2.7.6.2)
   ATP + Thiamin -> AMP + H+ + Thiamine diphosphate  (cytosol)
   Genes: MC28_RS15240
   KEGG R00619; MetaNetX MNXR104886

14. thiaminase, EC 3.5.99.2
   H2O + Thiamin -> 4-Amino-5-hydroxymethyl-2-methylpyrimidine + 4-Methyl-5-(2-hydroxyethyl)-thiazole + H+  (cytosol)
   Genes: MC28_RS08935
   MetaNetX MNXR5106

15. hydroxyethylthiazole kinase, EC 2.7.1.50
   4-Methyl-5-(2-hydroxyethyl)-thiazole + ATP -> 4-Methyl-5-(2-phosphoethyl)-thiazole + ADP + H+  (cytosol)
   Genes: MC28_RS25595
   MetaNetX MNXR2946